Pyruvate metabolism in Laribacter hongkongensis HLHK9
Subsystem of AGORA 1.03 Laribacter hongkongensis HLHK9, a genome-scale metabolic model of Laribacter hongkongensis HLHK9. It holds 12 reactions and 17 genes.

- Aminoacetaldehyde + Water + Nicotinamide adenine dinucleotide <-> Glycine + 2 proton + Nicotinamide adenine dinucleotide - reduced in the cytosol. aldehyde dehydrogenase (aminoacetaldehyde, nad[c]), encoded by 557598.5.peg.2163 or 557598.5.peg.2075.
- Acetyl-CoA + Carboxybiotin-carboxyl-carrier protein -> Holocarboxylase (biotin covalent bound to Lys residue of apoC) + Malonyl-CoA in the cytosol. Acetyl-CoA:carbon-dioxide ligase (ADP-forming), encoded by 557598.5.peg.1193 and 557598.5.peg.825.
- carbon dioxide + Nicotinamide adenine dinucleotide - reduced + Succinyl-CoA -> 2-Oxoglutarate + Coenzyme A + Nicotinamide adenine dinucleotide in the cytosol. 2-Oxogluterate synthase, encoded by 557598.5.peg.2265 and 557598.5.peg.2267 and 557598.5.peg.2268.
- butanol + Nicotinamide adenine dinucleotide <-> Butanal + proton + Nicotinamide adenine dinucleotide - reduced in the cytosol. alcohol dehydrogenase (butanol) (EC 1.1.1, 1.1.1.-), encoded by 557598.5.peg.1824.
- (S)-malate(2-) + Nicotinamide adenine dinucleotide phosphate -> carbon dioxide + Nicotinamide adenine dinucleotide phosphate - reduced + pyruvate in the cytosol. Malic Enzyme (NADP) (EC 1.1.1.40), encoded by 557598.5.peg.1310.
- Acetyl-CoA + carbon dioxide + Reduced ferredoxin <-> Coenzyme A + Oxidized ferredoxin + proton + pyruvate in the cytosol. Pyruvate-flavodoxin oxidoreductase (EC 1.2.7.-), encoded by 557598.5.peg.1361 or 557598.5.peg.1360.
- proton + Oxaloacetate + hydrogenphosphate <-> carbon dioxide + Water + Phosphoenolpyruvate in the cytosol. phosphoenolpyruvate carboxylase, reversible, encoded by 557598.5.peg.2938.
- Acetyl-CoA + hydrogenphosphate <-> Acetyl phosphate + Coenzyme A in the cytosol. phosphotransacetylase (EC 2.3.1.8), encoded by 557598.5.peg.2298.
- acetate + ATP <-> Acetyl phosphate + ADP in the cytosol. acetate kinase (EC 2.7.2.1, 2.7.2.15), encoded by 557598.5.peg.2299.
- Acetyl phosphate + Water -> acetate + proton + hydrogenphosphate in the cytosol. acylphosphatase (2) (EC 3.6.1.7), encoded by 557598.5.peg.2050.
- Water + (R)-S-lactoylglutathionate(1-) -> Reduced glutathione + proton + (R)-lactate in the cytosol. Hydroxyacylglutathione Hydrolase (EC 3.1.2.6), encoded by 557598.5.peg.846.
- Reduced glutathione + methylglyoxal -> (R)-S-lactoylglutathionate(1-) in the cytosol. Lactoylglutathione Lyase (EC 4.4.1.5), encoded by 557598.5.peg.733.